ML_bin_33_pep (JianfengLiu1/Biohydrogen_GEMs_iMeta): Selenoamino acid metabolism
Organism: an organism or community that the file does not name
4 reactions and 2 genes.
The model file names no subsystems; reactions are grouped by the subsystem or pathway that their identifiers have in BiGG, VMH, KEGG or MetaCyc, so a group may be only a fragment of its pathway.

- H2O + Se-Adenosylselenohomocysteine => Adenosine + Selenohomocysteine in the cytosol. Se-Adenosylselenohomocysteine hydrolase (EC 3.3.1.1), encoded by ML_bin_33_GM002030.
- H2O + Se-Adenosylselenohomocysteine <=> Adenosine + Selenohomocysteine in the cytosol. Se-Adenosylselenohomocysteine hydrolase (EC 3.3.1.1), no gene assigned.
- O-Acetyl-L-serine + Selenide => Acetate + Selenocysteine in the cytosol. O3-Acetyl-L-serine acetate-lyase (adding hydrogen sulfide), cytosol (EC 2.5.1.47), no gene assigned.
- NADPH + Selenocysteine => L-Alanine + NADP+ + Selenide in the cytosol. Selenocysteine lyase (nadph), encoded by ML_bin_33_GM001172.